L-tyrosine biosynthesis I in Phenylobacterium zucineum
Subsystem of Phenylobacterium-zucineum (paromita98/RECONSTRUCTION-OF-GENOME-SCALE-METABOLIC-MODEL), a genome-scale metabolic model of Phenylobacterium zucineum. It holds 3 reactions and 1 gene.

1. L-Tryptophan:2-oxoglutarate aminotransferase (rxn00483_c0), EC 2.6.1.1, 2.6.1.57, 2.6.1.27
   2-Oxoglutarate + L-Tryptophan <=> L-Glutamate + Indolepyruvate  (cytosol)
   Genes: NC_011144_1_2597668_2598834

2. 5-Hydroxy-L-tryptophan:2-oxoglutarate aminotransferase (rxn01947_c0), EC 2.6.1.1, 2.6.1.57, 2.6.1.27
   2-Oxoglutarate + 5-Hydroxy-L-tryptophan <=> L-Glutamate + 5-Hydroxyindolepyruvate  (cytosol)
   Genes: NC_011144_1_2597668_2598834

3. Chorismate pyruvatemutase (rxn01256_c0), EC 5.4.99.5
   Chorismate => Prephenate  (cytosol)